One subsystem of Path2Models BMID000000142577, a genome-scale metabolic model of Listeria monocytogenes SLCC2540: 24 reactions and 25 genes.
The model assigns no subsystems; reactions are grouped by the KEGG pathway of their KEGG reaction, so a group may be only a fragment of its pathway. Arrows are two-way because the pipeline did not curate directions.

1. 10-Formyltetrahydrofolate:L-methionyl-tRNA N-formyltransferase, EC 2.1.2.9
   (6S)-5,6,7,8-tetrahydrofolate + N-formylmethionyl-tRNA(fMet) <=> 10-formyltetrahydrofolate(2-) + Met-tRNA(Met)  (intracellular)
   Genes: LMOSLCC2540_1905

2. L-Methionine:tRNAMet ligase (AMP-forming), EC 6.1.1.10
   H(+) + diphosphate(3-) + AMP + Met-tRNA(Met) <=> ATP + L-methionine zwitterion + tRNA(Met)  (intracellular)
   Genes: LMOSLCC2540_0179

3. L-Cysteine:tRNA(Cys) ligase (AMP-forming), EC 6.1.1.16
   H(+) + ATP + L-cysteine zwitterion + tRNA(Cys) <=> diphosphate(3-) + AMP + L-cysteinyl-tRNA(Cys)  (intracellular)
   Genes: LMOSLCC2540_0245

4. L-Isoleucine:tRNA(Ile) ligase (AMP-forming), EC 6.1.1.5
   H(+) + diphosphate(3-) + AMP + L-isoleucyl-tRNA(Ile) <=> L-isoleucine zwitterion + ATP + tRNA(Ile)  (intracellular)
   Genes: LMOSLCC2540_2093

5. L-Asparagine:tRNA(Asn) ligase (AMP-forming), EC 6.1.1.22
   H(+) + diphosphate(3-) + AMP + Asn-tRNA(Asn) <=> L-asparagine zwitterion + ATP + tRNA(Asn)  (intracellular)
   Genes: LMOSLCC2540_1977

6. L-Histidine:tRNA(His) ligase (AMP-forming), EC 6.1.1.21
   H(+) + diphosphate(3-) + AMP + L-histidyl-tRNA(His) <=> L-histidine zwitterion + ATP + tRNA(His)  (intracellular)
   Genes: LMOSLCC2540_1599

7. L-Phenylalanine:tRNA(Ala) ligase (AMP-forming), EC 6.1.1.20
   H(+) + diphosphate(3-) + AMP + L-phenylalanyl-tRNA(Phe) <=> ATP + tRNA(Phe) + L-phenylalanine  (intracellular)
   Genes: LMOSLCC2540_1200 or LMOSLCC2540_1201

8. L-Arginine:tRNA(Arg) ligase (AMP-forming), EC 6.1.1.19
   2 H(+) + diphosphate(3-) + AMP + Arg-tRNA(Arg) <=> ATP + L-argininium(1+) + tRNA(Arg)  (intracellular)
   Genes: LMOSLCC2540_2595

9. glycine:tRNA(Gly) ligase (AMP-forming), EC 6.1.1.14
   H(+) + diphosphate(3-) + AMP + glycyl-tRNA(Gly) <=> glycine + ATP + tRNA(Gly)  (intracellular)
   Genes: LMOSLCC2540_1537 or LMOSLCC2540_1538

10. L-Aspartate:tRNA(Asp) ligase (AMP-forming), EC 6.1.1.12, 6.1.1.23
   ATP + L-aspartate(1-) + tRNA(Asp) <=> diphosphate(3-) + AMP + L-aspartyl-tRNA(Asn)  (intracellular)
   Genes: LMOSLCC2540_1598

11. Asp-tRNA(Asn):L-glutamine amido-ligase (ADP-forming), EC 6.3.5.6
   H2O + ATP + L-glutamine zwitterion + L-aspartyl-tRNA(Asn) <=> 2 H(+) + ADP + L-glutamate + Asn-tRNA(Asn) + phosphate  (intracellular)
   Genes: LMOSLCC2540_1834 or LMOSLCC2540_1835 or LMOSLCC2540_1836

12. Glu-tRNA(Gln):L-glutamine amido-ligase(ADP-forming), EC 6.3.5.7
   H2O + ATP + L-glutamine zwitterion + L-glutamyl-tRNA(Glu) <=> 2 H(+) + ADP + L-glutamate + Gln-tRNA(Gln) + phosphate  (intracellular)
   Genes: LMOSLCC2540_1834 or LMOSLCC2540_1835 or LMOSLCC2540_1836

13. L-Glutamate:tRNA(Gln) ligase (AMP-forming), EC 6.1.1.24
   H(+) + ATP + tRNA(Gln) + L-glutamate <=> diphosphate(3-) + AMP + L-glutamyl-tRNA(Glu)  (intracellular)
   Genes: LMOSLCC2540_0243

14. L-glutamate:tRNA(Glu) ligase (AMP-forming), EC 6.1.1.17, 6.1.1.24
   ATP + L-glutamate + tRNA(Glu) <=> diphosphate(3-) + AMP + L-glutamyl-tRNA(Glu)  (intracellular)
   Genes: LMOSLCC2540_0243

15. L-Serine:tRNA(Ser) ligase (AMP-forming), EC 6.1.1.11
   H(+) + diphosphate(3-) + AMP + L-seryl-tRNA(Ser) <=> ATP + L-serine + tRNA(Ser)  (intracellular)
   Genes: LMOSLCC2540_2800

16. L-serine:tRNASec ligase (AMP-forming), EC 6.1.1.11
   H(+) + ATP + L-serine + tRNA(Sec) <=> diphosphate(3-) + AMP + L-seryl-tRNA(Sec)  (intracellular)
   Genes: LMOSLCC2540_2800

17. L-Valine:tRNAVal ligase (AMP-forming), EC 6.1.1.9
   H(+) + diphosphate(3-) + AMP + L-valyl-tRNA(Val) <=> L-valine zwitterion + ATP + tRNA(Val)  (intracellular)
   Genes: LMOSLCC2540_1632

18. L-Alanine:tRNA(Ala) ligase (AMP-forming), EC 6.1.1.7
   H(+) + diphosphate(3-) + AMP + Ala-tRNA(Ala) <=> ATP + L-alanine zwitterion + tRNA(Ala)  (intracellular)
   Genes: LMOSLCC2540_1583

19. L-Lysine:tRNALys ligase (AMP-forming), EC 6.1.1.6
   H(+) + ATP + L-lysinium(1+) + MNXM95609 <=> diphosphate(3-) + AMP + L-lysyl-tRNA(Lys)  (intracellular)
   Genes: LMOSLCC2540_0234

20. L-Leucine:tRNA(Leu) ligase (AMP-forming), EC 6.1.1.4
   H(+) + diphosphate(3-) + AMP + Leu-tRNA(Leu) <=> L-leucine zwitterion + ATP + tRNA(Leu)  (intracellular)
   Genes: LMOSLCC2540_1743

21. L-Threonine:tRNA(Thr) ligase (AMP-forming), EC 6.1.1.3
   H(+) + diphosphate(3-) + AMP + L-threonyl-tRNA(Thr) <=> L-threonine zwitterion + ATP + tRNA(Thr)  (intracellular)
   Genes: LMOSLCC2540_1639

22. L-Tryptophan -tRNA(Trp) ligase (AMP-forming), EC 6.1.1.2
   H(+) + diphosphate(3-) + AMP + L-tryptophyl-tRNA(Trp) <=> ATP + tRNA(Trp) + L-tryptophan zwitterion  (intracellular)
   Genes: LMOSLCC2540_2297

23. L-Tyrosine:tRNA(Tyr) ligase (AMP-forming), EC 6.1.1.1
   H(+) + diphosphate(3-) + AMP + L-tyrosyl-tRNA(Tyr) <=> ATP + L-tyrosine zwitterion + tRNA(Tyr)  (intracellular)
   Genes: LMOSLCC2540_1677

24. L-proline:tRNA(Pro) ligase (AMP-forming), EC 6.1.1.15
   H(+) + diphosphate(3-) + AMP + L-prolyl-tRNA(Pro) <=> L-proline + ATP + tRNA(Pro)  (intracellular)
   Genes: LMOSLCC2540_1369

Genes: LMOSLCC2540_1905, LMOSLCC2540_2093, LMOSLCC2540_1977, LMOSLCC2540_1599, LMOSLCC2540_1200, LMOSLCC2540_1201, LMOSLCC2540_2595, LMOSLCC2540_0245, LMOSLCC2540_1537, LMOSLCC2540_1538, LMOSLCC2540_1598, LMOSLCC2540_2800, LMOSLCC2540_0179, LMOSLCC2540_1632, LMOSLCC2540_1583, LMOSLCC2540_0234, LMOSLCC2540_1743, LMOSLCC2540_1639, LMOSLCC2540_2297, LMOSLCC2540_1677, LMOSLCC2540_1369, LMOSLCC2540_1834, LMOSLCC2540_1835, LMOSLCC2540_1836, LMOSLCC2540_0243

Subsystem: Aminoacyl-tRNA biosynthesis